One subsystem of Path2Models BMID000000140453, a genome-scale metabolic model of Methanosarcina mazei (strain ATCC BAA-159 / DSM 3647 / Goe1 / Go1 / JCM 11833 / OCM 88): 7 reactions and 21 genes.
The model assigns no subsystems; reactions are grouped by the KEGG pathway of their KEGG reaction, so a group may be only a fragment of its pathway. Arrows are two-way because the pipeline did not curate directions.

- beta-D-glucose 6-phosphate(2-) <=> 1D-myo-inositol 3-phosphate(2-) in the intracellular. 1D-myo-inositol-3-phosphate lyase (isomerizing) (EC 5.5.1.4), encoded by MM_RS07105 [MM_1370] or MetaCyc_GCK2_1408_MONOMER.
- H2O + 1D-myo-inositol 3-phosphate(2-) <=> myo-inositol + phosphate in the intracellular. 1D-myo-Inositol 3-phosphate phosphohydrolase (EC 3.1.3.25), encoded by MM_RS14435 [MM_2783].
- H(+) + dTDP-4-dehydro-6-deoxy-L-mannose(2-) + NADPH <=> NADP(+) + dTDP-6-deoxy-beta-L-mannose in the intracellular. dTDP-6-deoxy-L-talose:NADP+ 4-oxidoreductase (EC 1.1.1.133, 1.1.1.134), encoded by rfbD [MM_1168] or MetaCyc_GCK2_1198_MONOMER.
- dTDP-4-dehydro-6-deoxy-L-mannose(2-) <=> dTDP-4-dehydro-6-deoxy-alpha-D-glucose in the intracellular. dTDP-4-dehydro-6-deoxy-D-glucose 3,5-epimerase (EC 5.1.3.13), encoded by rfbC [MM_1166] or MetaCyc_GCK2_1196_MONOMER.
- H2O + dTDP-4-dehydro-6-deoxy-alpha-D-glucose <=> dTDP-alpha-D-glucose in the intracellular. dTDPglucose 4,6-hydro-lyase (EC 4.2.1.46), encoded by rfbB [MM_1167] or MM_RS06170 [MM_1191] or MM_RS06180 [MM_1193] or MetaCyc_GCK2_1197_MONOMER or MetaCyc_GCK2_1221_MONOMER or MetaCyc_GCK2_1223_MONOMER.
- H(+) + diphosphate(3-) + dTDP-alpha-D-glucose <=> H(+) + dTTP(3-) + alpha-D-glucose 1-phosphate(2-) in the intracellular. dTTP:alpha-D-glucose-1-phosphate thymidylyltransferase (EC 2.7.7.24, 2.7.7.33), encoded by glmU [MM_0299] or MM_RS06070 [MM_1169] or MM_RS11480 [MM_2216] or MetaCyc_GCK2_313_MONOMER or MetaCyc_GCK2_316_MONOMER or MetaCyc_GCK2_1199_MONOMER or MetaCyc_GCK2_2273_MONOMER.
- beta-D-glucose 6-phosphate(2-) <=> alpha-D-glucose 1-phosphate(2-) in the intracellular. alpha-D-Glucose 1-phosphate 1,6-phosphomutase (EC 5.4.2.2, 5.4.2.5), encoded by glmM [MM_1521].

Subsystem: Streptomycin biosynthesis